SRR9220161.asm1 (Gibbons-Lab/2021_microbiome_course_data), a genome-scale metabolic model of an organism or community that the file does not name: subsystems with one or two reactions
The model file names no subsystems; reactions are grouped by the subsystem or pathway that their identifiers have in BiGG, VMH, KEGG or MetaCyc, so a group may be only a fragment of its pathway.

Alternate Carbon
- H+ + L-Lactaldehyde + NADPH <-> 1,3-Propanediol + NADP+ in the cytosol. 1,3-propanediol dehydrogenase, encoded by k141_114_23.

Pantothenate and CoA biosynthesis
- 2-Dehydropantoate <-> 3-Methyl-2-oxobutanoate + Formaldehyde in the cytosol. 2-dehydropantoate formaldehyde-lyase (3-methyl-2-oxobutanoate-forming) (EC 2.1.2.11, 4.1.2.12), encoded by k141_251_2.
- Beta-Alanine + ATP + (R)-Pantoate -> AMP + H+ + (R)-Pantothenate + Diphosphate in the cytosol. Pantoate---beta-alanine ligase (EC 6.3.2.1), encoded by k141_251_3.

Ubiquinone and other terpenoid-quinone biosynthesis
- 2-Oxoglutarate + H+ + Isochorismate <-> 2-Succinyl-6-hydroxy-2,4-cyclohexadiene-1-carboxylate + CO2 + Pyruvate in the cytosol. 2 succinyl 6 hydroxy 2 4 cyclohexadiene 1 carboxylate synthase (EC 2.2.1.9, 2.5.1.64, 4.1.1.71, 4.1.3.-, 4.2.99.20), encoded by k141_93_80.
- All-trans-Heptaprenyl diphosphate + Isopentenyl diphosphate -> All-trans-Octaprenyl diphosphate + Diphosphate in the cytosol. R05611, encoded by k141_55_36.

Alanine, aspartate and glutamate metabolism
- 2-Oxoglutarate + Beta-Alanine <-> L-Glutamate + Malonate semialdehyde in the cytosol. 3-Aminopropanoate 2-oxoglutarate aminotransferase, encoded by k141_56_5 or k141_98_53.

Benzoate degradation
- CoA + 3-Oxoadipyl-CoA -> Acetyl-CoA + Succinyl-CoA in the cytosol. 3-oxoadipyl-CoA thiolase (EC 2.3.1.16, 2.3.1.174), encoded by k141_273_29 or k141_77_90.

Urea cycle and metabolism of amino groups
- 4-Aminobutanal + H2O + NADP+ <-> 4-Aminobutanoate + 2 H+ + NADPH in the cytosol. 4-Aminobutyraldehyde:NAD+ oxidoreductase (EC 1.2.1.3), encoded by k141_201_13.

Cofactor and Prosthetic Group Biosynthesis, Thiamine Metabolism
- 4-Hydroxy-benzyl alcohol + NAD+ <-> 4-Hydroxybenzaldehyde + H+ + NADH in the cytosol. 4 hydroxy benzyl alcohol dehydrogenase, no gene assigned.

penicillin breakdown
- 6 Aminopenicillanic acid [extracellular space] <-> 6 Aminopenicillanic acid [periplasm]. 6 aminopenicillanic acid transport via outer membrane porin, encoded by k141_19_21 or k141_230_1 or k141_257_20 or k141_93_25.
- Penicillin G C16H18N2O4S [extracellular space] <-> Penicillin G C16H18N2O4S [periplasm]. Penicillin transport via outer membrane porin, encoded by k141_19_21 or k141_230_1 or k141_257_20 or k141_93_25.

PHB byosynthesis
- Acetoacetyl-CoA + H+ + NADPH <-> (R)-3-Hydroxybutyryl-CoA + NADP+ in the cytosol. Acetoacetyl CoA reductase (EC 1.1.1.36), encoded by k141_193_4.

Aminosugars metabolism
- N-Acetyl-D-glucosamine 6-phosphate <-> N-Acetyl-D-glucosamine 1-phosphate in the cytosol. Phosphoacetylglucosamine mutase (EC 5.4.2.3), encoded by k141_55_47.

Amino acid metabolism: Valine, Leucine and Isoleucine biosynthesis
- 2-(alpha-Hydroxyethyl)thiamine diphosphate + Pyruvate -> (S)-2-Acetolactate + Thiamine diphosphate in the cytosol. Acetolactate synthase (step 2), encoded by k141_251_23 or k141_279_33 or k141_279_34.

Alternate Carbon, Butanediol Metabolism
- R Acetoin + CoA + NAD+ -> Acetaldehyde + Acetyl-CoA + H+ + NADH in the cytosol. Acetoin dehydrogenase, encoded by k141_244_40 or k141_251_21.

Vitamins & Cofactor Biosynthesis
- Adenosyl cobinamide + H2O <-> Adenosyl-cobyric acid + 1-Aminopropan-2-ol in the cytosol. MNXR85327 (EC 3.5.1.90), no gene assigned.

Coenzymes and prosthetic groups
- 5-amino-1-(5-phospho-D-ribosyl)imidazole + H2O -> 4-Amino-5-hydroxymethyl-2-methylpyrimidine + Glycolaldehyde + 0.5 O2 + Phosphate in the cytosol. 4 amino 5 hydroxymethyl 2 methylpyrimidine synthetase, encoded by k141_142_15.
- Dethiobiotin + 2 Sulfur -> Biotin + Hydrogen sulfide in the cytosol. Biotin synthase (EC 2.8.1.6), encoded by k141_192_106.

IMP Biosynthesis
- 5-amino-1-(5-phospho-D-ribosyl)imidazole + CO2 <-> 5-amino-1-(5-phospho-D-ribosyl)imidazole-4-carboxylate + H+ in the cytosol. Phosphoribosylaminoimidazole carboxylase (EC 4.1.1.21), encoded by k141_57_10 or (k141_57_10 and k141_57_11).

Stickland Reaction
- (S)-3-Methyl-2-oxopentanoate + L-Glutamate <-> 2-Oxoglutarate + L-Isoleucine in the cytosol. Branched-chain-amino-acid transaminase, encoded by k141_77_6.
- 2-Oxoglutarate + D-Alanine <-> D-Glutamate + Pyruvate in the cytosol. D-alanine transaminase (EC 2.6.1.21), encoded by k141_51_80 or k141_77_6.

Ubiquinone Biosynthesis
- 2-Demethylmenaquinone 8 + S-Adenosyl-L-methionine + H+ -> S-Adenosyl-L-homocysteine + Menaquinol 8 in the cytosol. S-adenosylmethione:2-demthylmenaquinone methyltransferase (menaquinone 8), encoded by k141_77_80.

beta-Alanine metabolism
- L-Carnosine + H2O -> Beta-Alanine + L-Histidine in the cytosol. Nalpha-(beta-alanyl)-L-histidine hydrolase IR, encoded by k141_257_24.
- Beta-Alanine + Pyruvate <-> L-Alanine + Malonate semialdehyde in the cytosol. B alanine pyruvate aminotransferase (EC 2.6.1.18), encoded by k141_192_107.

Cofactor and Prosthetic Group Biosynthesis, Pantothenate and CoA Biosynthesis
- ATP + H+ + Pantetheine 4'-phosphate -> Dephospho-CoA + Diphosphate in the cytosol. ATP:pantetheine-4'-phosphate adenylyltransferase (EC 2.7.7.3), encoded by k141_280_32.

Urea cycle/amino group metabolism
- L-Arginine + H2O -> Ornithine + Urea in the cytosol. Arginase (EC 3.5.3.1), encoded by k141_12_12.

ARG transport
- L-Arginine [extracellular space] + Ornithine [cytosol] <-> L-Arginine [cytosol] + Ornithine [extracellular space]. Arginine/ornithine antiporter, encoded by k141_115_7.

Alternate Carbon and Nitrogen source, Ectoine Metabolism
- L-2,4-Diaminobutanoate + 2-Oxoglutarate + H+ <-> L-Aspartate 4-semialdehyde + L-Glutamate in the cytosol. DABA aminotransferase, encoded by k141_98_53.
- L-Aspartate 4-semialdehyde + H2O + NADP+ -> L-Aspartate + 2 H+ + NADPH in the cytosol. L aspartate semialdehyde dehydrogenase  NADP, encoded by k141_56_4.

ROS Detoxification
- 2 Hydrogen peroxide -> 2 H2O + O2 in the cytosol. Catalase (EC 1.11.1.21, 1.11.1.6), encoded by k141_13_48 or k141_51_40.
- 2 H+ + 2 Superoxide anion -> Hydrogen peroxide + O2 in the cytosol. Superoxide dismutase (EC 1.15.1.1), encoded by k141_13_9 or k141_209_39.

Glycerolipid Synthesis
- CDP-Diacylglycerol Hp specific + H2O -> CMP + 2 H+ + Phosphatidic acid Hp specific in the cytosol. CDAPPA HP (EC 3.6.1.26), encoded by k141_13_20.
- CTP + H+ + Phosphatidic acid Hp specific <-> CDP-Diacylglycerol Hp specific + Diphosphate in the cytosol. DASYN HP (EC 2.7.7.41), encoded by k141_1_31.

Other function
- Choline + FAD -> Betaine aldehyde + FADH2 in the cytosol. Choline dehydrogenase  FAD dependent (EC 1.1.99.1), encoded by k141_194_168.

Carbon metabolism
- Carbon monoxide + 2 Oxidized ferredoxin + H2O <-> CO2 + 2 Reduced ferredoxin + 2 H+ in the cytosol. MNXR26399, encoded by k141_227_5 and k141_227_7.

Sulfite metabolism
- Hydrogen cyanide + Thiosulfate -> H+ + Sulfite + Thiocyanate in the cytosol. Cyanide sulfurtransferase (EC 2.8.1.1), encoded by k141_129_68 or k141_194_82 or k141_51_66 or k141_56_11.
- Mercaptopyruvate + Sulfite -> Pyruvate + Thiosulfate in the cytosol. 3-Mercaptopyruvate:Cyanide Sulfurtransferase, encoded by k141_51_66.

Aromatic Compounds Degradation, Phenylacetyl CoA Catabolom
- 2 Ferricytochrome c C42H52FeN8O6S2 [cytosol] + Reduced pyrroloquinoline-quinone [periplasm] -> 2 Ferrocytochrome c C42H53FeN8O6S2 [cytosol] + Pyrroloquinoline-quinone [periplasm]. Cytochrome c reductase  pqq dependent, no gene assigned.
- Phenylethyl alcohol + Pyrroloquinoline-quinone + H+ -> Phenylacetaldehyde + Reduced pyrroloquinoline-quinone in the periplasm. PhenylethylalcoholPQQ oxidoreductase, encoded by k141_251_13.

UTP/CTP de novo Synthesis
- (S)-Dihydroorotate + Menaquinone 6 -> Menaquinol 6 + Orotate in the cytosol. DHORD3 (EC 1.3.3.1), encoded by k141_196_181.

Alternate Carbon, Ascorbate and Aldarate Metabolism
- 2,5-diketo-D-gluconate + H+ + NADPH -> 2-Dehydro-D-gluconate + NADP+ in the cytosol. 2 5 diketo D gluconate reductase, encoded by k141_154_4.

Pyrimidine catabolism
- 5,6-dihydrouracil + NADP+ <-> H+ + NADPH + Uracil in the cytosol. Dihydrouracil dehydrogenase (NADP) (EC 1.3.1.2), encoded by k141_189_14 or (k141_189_14 and k141_55_10).

Methionine Salvage
- 2,3-diketo-5-methylthio-1-phosphopentane + H2O -> 1,2-Dihydroxy-5-(methylthio)pent-1-en-3-one + Phosphate in the cytosol. Enolase-phosphatase E1 (EC 3.1.3.77), no gene assigned.

Methane metabolism
- Formate + NAD+ -> CO2 + NADH in the cytosol. Formate dehydrogenase (EC 1.2.1.2), encoded by k141_115_24 or k141_129_30 or k141_134_39 or k141_44_125 or k141_51_9 or k141_96_1 or (k141_245_7 and k141_96_1) or (k141_245_10 and k141_245_11 and k141_245_12 and k141_245_9).

Photosynthesis
- 2 Reduced ferredoxin + H+ + NADP+ <-> 2 Oxidized ferredoxin + NADPH in the cytosol. Ferredoxin---NADP+ reductase (EC 1.18.1.2), encoded by k141_244_38 or (k141_196_179 and k141_244_38).

Cholesterol metabolism
- Farnesyl diphosphate + Isopentenyl diphosphate -> Geranylgeranyl diphosphate + Diphosphate in the cytosol. Farnesyltranstransferase (EC 2.5.1.29), encoded by k141_116_26 or k141_35_39 or k141_55_36.

Putative Transporters
- D-Glucarate [extracellular space] + H+ [extracellular space] -> D-Glucarate [cytosol] + H+ [cytosol]. D-glucarate transport via proton symport, reversible, encoded by k141_273_87.
- 4-Aminobutanoate [cytosol] + L-Glutamate [extracellular space] <-> 4-Aminobutanoate [extracellular space] + L-Glutamate [cytosol]. 4-aminobutyrate/glutamate antiport, encoded by k141_34_2.

Glucan Metabolism
- Beta-1,3/1,4-glucan (Barley, n=4, Glc beta1->3,4 Glc) + 3 H2O -> 4 D-Glucose in the cytosol. Glucan hydrolysis by beta-1,4- and beta-1,3 glucosidase, encoded by k141_68_17.
- Beta-1,3/1,4-glucan (Barley, n=6, Glc beta1->3,4 Glc) + 5 H2O -> 6 D-Glucose in the cytosol. Glucan hydrolysis by beta-1,4- and beta-1,3 glucosidase, encoded by k141_68_17.

Calvin cycle/Pentose phosphate pathway
- (R)-S-Lactoylglutathione <-> Reduced glutathione + Methylglyoxal in the cytosol. Glyoxalase I; Ni-dependent (EC 4.4.1.5), encoded by k141_209_44.

Hydrogen production
- H+ + NADPH <-> Hydrogen + NADP+ in the cytosol. Bidirectional [NiFe] Hydrogenase (EC 1.12.1.3, 1.12.1.5), encoded by k141_196_154 and k141_93_96.

Phenylacetyl-CoA pathway
- (3S)-3-Hydroxyadipyl-CoA -> Hydrogen + 3-Oxoadipyl-CoA in the cytosol. 3-hydroxyadipyl-CoA dehydrogenase, encoded by k141_62_5.

Teichoic acid biosynthesis
- All trans Hexaprenyl diphosphate + Isopentenyl diphosphate -> All-trans-Heptaprenyl diphosphate + Diphosphate in the cytosol. Trans-hexaprenyltranstransferase (EC 2.5.1.-), encoded by k141_55_36.

Citrate cycle (TCA cycle)
- Isocitrate + NAD+ <-> 2-Oxoglutarate + CO2 + NADH in the cytosol. Isocitrate dehydrogenase (NAD) (EC 1.1.1.286, 1.1.1.41), encoded by k141_196_5.

Fatty acid elongation
- Acetyl-CoA + 20 H+ + 7 Malonyl CoA + 14 NADPH -> 7 CO2 + 8 CoA + 6 H2O + Hexadecanoate (n-C16:0) + 14 NADP+ in the cytosol. B-ketoacyl synthetase (palmitate, n-C16:0) (EC 2.3.1.41, 2.3.1.85), encoded by k141_75_13 or (k141_196_50 and k141_196_54) or (k141_196_50 and k141_196_52 and k141_196_53 and k141_98_35) or (k141_196_50 and k141_196_52 and k141_196_53 and k141_196_54 and k141_209_78 and k141_35_46).

Laminarine Metabolism
- H2O + Laminaribiose -> 2 D-Glucose in the cytosol. Laminaribiase, encoded by k141_68_17.

Membrane Metabolism
- ATP + (R)-3-Hydroxybutanoate + 2 L-Lysine + 2 NADP+ + 3.5 O2 + Octanoyl-CoA (n-C8:0CoA) + Salicylate + L-Serine -> ADP + Carboxymycobactin T (R=8 carbon, final carbon is carboxyl group) + CO2 + CoA + 5 H2O + 2 H+ + 2 NADPH + Phosphate in the cytosol. MCBTS3, encoded by k141_185_42 and k141_75_11 and k141_75_13 and k141_75_14 and k141_75_18.

Cofactor and Prosthetic Group Biosynthesis, Terpenoid backbone biosynthesis
- 2-C-methyl-D-erythritol 4-phosphate + CTP + H+ -> 4-(cytidine 5'-diphospho)-2-C-methyl-D-erythritol + Diphosphate in the cytosol. 2-C-methyl-D-erythritol 4-phosphate cytidylyltransferase, encoded by k141_56_93.

1 2 Propanediol Catabolism
- CoA + NAD+ + Propanal -> H+ + NADH + Propanoyl-CoA in the cytosol. Methylmalonate-semialdehyde dehydrogenase (propanol) (EC 1.2.1.87), encoded by k141_106_12 or k141_11_42 or k141_214_10.

Inositol Metabolism
- CoA + Malonate semialdehyde + NAD+ -> Acetyl-CoA + CO2 + NADH in the cytosol. Methylmalonate-semialdehyde dehydrogenase (malonic semialdehyde) (EC 1.2.1.18, 1.2.1.27), encoded by k141_106_12 or k141_11_42.

Mannitol Metabolism
- D-Mannitol + NAD+ -> D-Fructose + H+ + NADH in the cytosol. Mannitol dehydrogenase (fructose) (EC 1.1.1.11, 1.1.1.67), encoded by k141_127_54.
- D-Mannitol + NAD+ <-> H+ + D-Mannose + NADH in the cytosol. Mannitol dehydrogenase (EC 1.1.1.255), encoded by k141_127_54.

Cofactor biosynthesis: Folate biosynthesis
- 2 H+ + 5,10-Methylenetetrahydrofolate + NADPH -> 5-Methyltetrahydrofolate + NADP+ in the cytosol. 5, 10 methylenetetrahydrofolate reductase NADPH (EC 1.5.1.20), encoded by k141_84_10.

Nitrite metabolism
- Reduced ferredoxin + 2 H+ + Nitrate -> Oxidized ferredoxin + H2O + Nitrite in the cytosol. NAR_syn_2, encoded by k141_115_24.
- Nitrate + Reduced thioredoxin -> H2O + Nitrite + Oxidized thioredoxin in the cytosol. NTRARz, encoded by k141_185_22.

Other
- H+ + Ammonia <-> Ammonium in the cytosol. Ammomnium proton dissociation, spontaneous (no gene).

NO3 transport
- Nitrate [extracellular space] <-> Nitrate [cytosol]. Nitrate transport, extracellular, encoded by k141_93_42 or k141_93_61.

Biomass and maintenance functions
- ATP + H2O -> ADP + H+ + Phosphate in the cytosol. Nucleoside-triphosphatase (ATP) (EC 3.6.1.15, 3.6.1.3, 3.6.1.5, 3.6.1.8, 3.6.3.1, 3.6.3.10, 3.6.3.11, 3.6.3.12, 3.6.3.14, 3.6.3.15, 3.6.3.16, 3.6.3.17, 3.6.3.18, 3.6.3.19, 3.6.3.2, 3.6.3.20, 3.6.3.21, 3.6.3.22, 3.6.3.23, 3.6.3.24, 3.6.3.25, 3.6.3.26, 3.6.3.27, 3.6.3.28, 3.6.3.29, 3.6.3.3, 3.6.3.30, 3.6.3.31, 3.6.3.32, 3.6.3.33, 3.6.3.34, 3.6.3.35, 3.6.3.36, 3.6.3.37, 3.6.3.38, 3.6.3.39, 3.6.3.4, 3.6.3.40, 3.6.3.41, 3.6.3.42, 3.6.3.43, 3.6.3.44, 3.6.3.46, 3.6.3.47, 3.6.3.48, 3.6.3.49, 3.6.3.5, 3.6.3.50, 3.6.3.51, 3.6.3.52, 3.6.3.53, 3.6.3.54, 3.6.3.6, 3.6.3.7, 3.6.3.8, 3.6.3.9, 3.6.4.1, 3.6.4.10, 3.6.4.11, 3.6.4.12, 3.6.4.13, 3.6.4.2, 3.6.4.3, 3.6.4.4, 3.6.4.5, 3.6.4.6, 3.6.4.7, 3.6.4.8, 3.6.4.9), encoded by k141_279_101 or k141_44_40.
- ATP + H2O -> ADP + H+ + Phosphate in the cytosol. ATP maintenance requirement (EC 3.6.1.15, 3.6.1.3, 3.6.1.5), no gene assigned.

Porphyrin and chlorophyll metabolism
- Dihydrosirohydrochlorin + NADP+ -> H+ + NADPH + Sirohydrochlorin in the cytosol. PC2DHG, encoded by k141_194_31.

Gluconeogenesis
- H+ + Lipoamide + Pyruvate -> S-Acetyldihydrolipoamide + CO2 in the cytosol. Pyruvate dehydrogenase (lipoamide) (EC 1.2.4.1), encoded by k141_251_23 or (k141_192_160 and k141_251_23) or (k141_192_160 and k141_234_3 and k141_251_23).
- S-Acetyldihydrolipoamide + CoA <-> Acetyl-CoA + Dihydrolipoamide in the cytosol. Pyruvate dehydrogenase (dihydrolipoamide) reversible (EC 2.3.1.12, 2.3.1.168), encoded by k141_192_160 or k141_251_22.

Pyruvate metabolism/TCA Reactions
- Bicarbonate + Phosphoenolpyruvate -> Oxaloacetate + Phosphate in the cytosol. Phosphoenolpyruvate carboxylase, encoded by k141_13_61.

Glyoxylate Biosynthesis
- L 1 Pyrroline 3 hydroxy 5 carboxylate + H2O + H+ <-> L 4 Hydroxyglutamate semialdehyde in the cytosol. PHCHGS, no gene assigned.

Aromatic Compounds Degradation, Homogentisate pathway
- O2 + L-Phenylalanine + Tetrahydromonapterin -> Dihydromonapterin + H2O + L-Tyrosine in the cytosol. L Phenylalanine tetrahydrobiopterinoxygen oxidoreductase  Tetrahydromonapterin, no gene assigned.

Phosphonate and phosphate metabolism
- H2O + NAD+ + Phosphonate <-> 3 H+ + NADH + Phosphate in the cytosol. PHNO, encoded by k141_44_101 or k141_44_102.

CoA Biosynthesis
- D-4'-Phosphopantothenate + ATP + L-Cysteine -> N-((R)-4-Phosphopantothenoyl)-L-cysteine + AMP + H+ + Diphosphate in the cytosol. 4'-Phosphopantothenate:L-cysteine ligase (EC 6.3.2.5), encoded by k141_280_27.

Translation
- Alpha-D-Ribose 5-phosphate + Uracil -> H2O + Pseudouridine 5 phosphate in the cytosol. Pseudouridylate synthase, encoded by k141_196_59 or k141_37_2.

Vitamin B6 metabolism
- H+ + NADPH + Pyridoxal -> NADP+ + Pyridoxine in the cytosol. Pyridoxine:NADP+ 4-oxidoreductase (EC 1.1.1.65), encoded by k141_116_28 or k141_51_79.

Raffinose Metabolism
- H2O + Raffinose -> D-Fructose + Melibiose in the cytosol. Raffinose hydrolyzing enzyme (EC 3.2.1.26), no gene assigned.

siderophore biosynthesis
- Isochorismate -> Pyruvate + Salicylate in the cytosol. Salicylate synthase (EC 4.2.99.21), encoded by k141_75_6.

superoxide radicals degradation
- 2 H+ + 2 Superoxide anion -> Hydrogen peroxide + O2 in the periplasm. Superoxide dismutase (EC 1.15.1.1), encoded by k141_209_49.

FUM transport
- Fumarate [extracellular space] + Succinate [cytosol] <-> Fumarate [cytosol] + Succinate [extracellular space]. Succinate:fumarate antiporter, encoded by k141_44_63.

Sulfur Cysteine and methionine metabolism
- 6 Reduced ferredoxin + 8 H+ + Sulfite -> 6 Oxidized ferredoxin + 3 H2O + Hydrogen sulfide in the cytosol. Ferredoxin-sulfite reductase (EC 1.8.7.1), encoded by k141_56_110.

Aminosugar metabolism
- H2O + UDP-N-acetyl-D-glucosamine <-> N-Acetyl-D-mannosamine + H+ + UDP in the cytosol. UDP-N-acetyl-D-glucosamine 2-epimerase (Hydrolysis) (EC 3.2.1.183, 5.1.3.14, 5.1.3.7), encoded by k141_173_52 or k141_173_57 or k141_77_21.
- UDP-N-acetyl-D-glucosamine <-> UDP-N-acetyl-D-galactosamine in the cytosol. UDP-N-acetylglucosamine 4-epimerase (EC 5.1.3.2, 5.1.3.7), encoded by k141_173_52 or k141_192_123.

UREA CYCLE
- H2O + 2 H+ + Urea -> CO2 + 2 Ammonium in the cytosol. Urease (EC 3.5.1.5), encoded by k141_56_67.